Path2Models BMID000000142013: Lysine degradation
Organism: Campylobacter jejuni subsp. jejuni serotype O:23/36 (strain 81-176)
3 reactions and 3 genes.
The model assigns no subsystems; reactions are grouped by the KEGG pathway of their KEGG reaction, so a group may be only a fragment of its pathway. Arrows are two-way because the pipeline did not curate directions.

1. N6-(L-1,3-Dicarboxypropyl)-L-lysine:NAD+ oxidoreductase (L-lysine-forming), EC 1.5.1.7
   H2O + L-saccharopine + NAD(+) <-> H(+) + NADH(2-) + 2-oxoglutarate + L-lysinium(1+)  (intracellular)
   Genes: CJJ81176_0208
   KEGG R00715

2. N6-(L-1,3-Dicarboxypropyl)-L-lysine:NADP+ oxidoreductase (L-lysine-forming), EC 1.5.1.7, 1.5.1.8
   H2O + L-saccharopine + NADP(+) <-> H(+) + 2-oxoglutarate + NADPH + L-lysinium(1+)  (intracellular)
   Genes: CJJ81176_0208
   KEGG R00716

3. R04313, EC 3.4.-.-
   2 H2O + Protein N6,N6,N6-trimethyl-L-lysine <-> N(6),N(6),N(6)-trimethyl-L-lysine + 2 protein polypeptide chain  (intracellular)
   Genes: CJJ81176_0488 or CJJ81176_0826
   KEGG R04313

Genes: CJJ81176_0208, CJJ81176_0488, CJJ81176_0826